Pantothenate and CoA biosynthesis in Porphyromonas gingivalis ATCC 33277
Subsystem of 431947.7 (emmamglass/Bacterial_Pathogens_GENRE_Database), a genome-scale metabolic model of Porphyromonas gingivalis ATCC 33277. It holds 10 reactions and 9 genes.
The model file names no subsystems; reactions are grouped by the subsystem or pathway that their identifiers have in BiGG, VMH, KEGG or MetaCyc, so a group may be only a fragment of its pathway.
Gene identifiers with a prefix, such as pgi:PG_0588, appear to be sequence matches in KEGG and can belong to other species.

reaction | equation | compartment | EC | gene rule | PMID
3-CH3-2-OXOBUTANOATE-OH-CH3-XFER-RXN | H2O + 3-Methyl-2-oxobutanoate + 5-10-Methylenetetrahydrofolate <=> 2-Dehydropantoate + Tetrahydrofolate | cytosol | 2.1.2.11 | pgi:PG_0588 | -
(R)-Pantoate:NADP+ 2-oxidoreductase | NADP + Pantoate <=> NADPH + H+ + 2-Dehydropantoate | cytosol | 1.1.1.169 | pgn:PGN_2071 or sdz:Asd1617_00381 | -
ATP:pantothenate 4'-phosphotransferase | Pantetheine + ATP <=> Phosphopantetheine + ADP + H+ | cytosol | 2.7.1.33, 2.7.1.34 | pgn:PGN_1515 | -
Pantetheine-Phosphate Adenylyltransferase | Phosphopantetheine + ATP => Dephospho-CoA + PPi | cytosol | 2.7.7.3 | pgi:PG_0369 | -
Dephospho-Coa Kinase | ATP + Dephospho-CoA => ADP + CoA + H+ | cytosol | 2.7.1.24 | pdt:Prede_1602 or pgn:PGN_1487 | -
ATP:pantothenate 4'-phosphotransferase | ATP + PAN <=> 4-phosphopantothenate + ADP + H+ | cytosol | 2.7.1.33 | pgn:PGN_1515 | -
(R)-4'-Phosphopantothenate:L-Cysteine Ligase | 4-phosphopantothenate + CTP + L-Cysteine => PPi + CMP + 2 H+ + (R)-4'-Phosphopantothenoyl-L-cysteine | cytosol | 6.3.2.5 | pgn:PGN_1784 | -
ATP:pantothenate 4'-phosphotransferase | N-Pantothenoylcysteine + ATP <=> (R)-4'-Phosphopantothenoyl-L-cysteine + ADP + H+ | cytosol | 2.7.1.33 | pgn:PGN_1515 | -
N-[(R)-4'-Phosphopantothenoyl]-L-cysteine carboxy-lyase | (R)-4'-Phosphopantothenoyl-L-cysteine + H+ => CO2 + Phosphopantetheine | cytosol | 4.1.1.36 | pgn:PGN_1784 | -
CoA:apo-[acyl-carrier-protein] pantetheinephosphotransferase | apo-ACP + CoA <=> Adenosine 3-5-bisphosphate + ACP | cytosol | 2.7.8.-, 2.7.8.7 | psac:PSM36_3257 | -